Starch and sucrose metabolism in Serratia liquefaciens ATCC 27592
Subsystem of AGORA2 Serratia liquefaciens ATCC 27592, a genome-scale metabolic model of Serratia liquefaciens ATCC 27592, version 2.01. It holds 21 reactions and 19 genes.

- Maltose + maltotriose => D-glucose + Maltotetraose in the cytosol. Amylomaltase (maltotriose) (EC 2.4.1.25), encoded by g.210587.CDS.3937.
- H2O + alpha-Methyl-D-glucoside <=> D-glucose + methanol in the cytosol. beta-glucosidase (methyl-alpha-D-glucoside) (EC 3.2.1.21), encoded by g.210587.CDS.2623 or g.210587.CDS.824 or g.210587.CDS.4462.
- H2O + beta-Methylglucoside <=> D-glucose + methanol in the cytosol. beta-glucosidase (EC 3.2.1.21), encoded by g.210587.CDS.2623 or g.210587.CDS.824 or g.210587.CDS.4462.
- Maltose + Maltotetraose => D-glucose + maltopentaose in the cytosol. Amylomaltase (maltotetraose) (EC 2.4.1.25), encoded by g.210587.CDS.3937.
- Maltose + maltopentaose => D-glucose + Maltohexaose in the cytosol. Amylomaltase (maltopentaose) (EC 2.4.1.25), encoded by g.210587.CDS.3937.
- Maltose + Maltohexaose => D-glucose + maltoheptaose in the cytosol. Amylomaltase (maltohexaose) (EC 2.4.1.25), encoded by g.210587.CDS.3937.
- maltoheptaose + phosphate <=> D-Glucose 1-phosphate + Maltohexaose in the cytosol. Maltodextrin phosphorylase (maltoheptaose) (EC 2.4.1.1), encoded by g.210587.CDS.4590.
- 3-Phospho-D-glyceroyl phosphate + D-Glucose 1-phosphate <=> 3-Phospho-D-glycerate + Alpha-D-Glucose 1,6-bisphosphate in the cytosol. 3 phospho D glyceroyl phosphate alpha D glucose 1 phosphate 6 phosphotransferase, encoded by g.210587.CDS.2313 or g.210587.CDS.4761.
- maltopentaose + phosphate <=> D-Glucose 1-phosphate + Maltotetraose in the cytosol. Maltodextrin phosphorylase (maltopentaose) (EC 2.4.1.1), encoded by g.210587.CDS.4590.
- Maltohexaose + phosphate <=> D-Glucose 1-phosphate + maltopentaose in the cytosol. Maltodextrin phosphorylase (maltohexaose) (EC 2.4.1.1), encoded by g.210587.CDS.4590.
- cellobiose + H2O => 2 D-glucose in the cytosol. 1,4-beta-D-Glucan glucohydrolase (EC 3.2.1.21), encoded by g.210587.CDS.4462 or g.210587.CDS.824 or g.210587.CDS.2623.
- ATP + cellobiose => 6-Phospho-beta-D-glucosyl-(1,4)-D-glucose + ADP + H+ in the cytosol. beta-glucoside kinase, cellobiose kinase, encoded by g.210587.CDS.1840.
- H2O + Sucrose 6-phosphate => D-Fructose + D-Glucose 6-phosphate in the cytosol. beta-fructofuranosidase (EC 3.2.1.26), no gene assigned.
- D-Glucose 6-phosphate + UDPglucose => H+ + alpha,alpha-Trehalose 6-phosphate + UDP in the cytosol. alpha,alpha-trehalose-phosphate synthase (UDP-forming) (EC 2.4.1.15), encoded by g.210587.CDS.59.
- H2O + alpha,alpha-Trehalose 6-phosphate => D-Glucose 6-phosphate + D-glucose in the cytosol. trehalose-6-phosphate hydrolase (EC 3.2.1.93), encoded by g.210587.CDS.81.
- ADP alpha-D-glucoside(2-) => ADP + Glycogen + H+ in the cytosol. glycogen synthase (ADPGlc) (EC 2.4.1.21), encoded by g.210587.CDS.4803.
- Glycogen + phosphate => D-Glucose 1-phosphate in the cytosol. glycogen phosphorylase, encoded by g.210587.CDS.4590 or g.210587.CDS.4666.
- H2O + Maltose => 2 D-glucose in the cytosol. Alpha-Glucosidase (EC 3.2.1.20), encoded by (g.210587.CDS.3514 or g.210587.CDS.2454) or (g.210587.CDS.835 or g.210587.CDS.4479).
- H2O + Maltose 6-phosphate => D-Glucose 6-phosphate + D-glucose in the cytosol. maltose-6-phosphate hydrolase (EC 3.2.1.122), encoded by g.210587.CDS.2190.
- Acetyl-CoA + Maltose <=> Acetyl-maltose + CoA in the cytosol. maltose O-acetyltransferase (EC 2.3.1.79), encoded by g.210587.CDS.4799.
- H2O + UDPglucose => D-Glucose 1-phosphate + 2 H+ + UMP in the cytosol. UDPglucose Pyrophosphohydrolase (EC 3.6.1.45, 3.6.1.8, 3.6.1.9), encoded by g.210587.CDS.1165.